filtered-Reactions.tbl (DriesClose/Validation-PaRMMoSaHN): spermidine biosynthesis I
Organism: an organism or community that the file does not name
4 reactions and 2 genes.

1. S-adenosyl-L-methionine carboxy-lyase [(5-deoxy-5-adenosyl)(3-aminopropyl)methylsulfonium-forming] (rxn00127_c0), EC 4.1.1.50
   H+ + S-Adenosyl-L-methionine -> CO2 + S-Adenosylmethioninamine  (cytosol)
   Genes: NOEMGP_05780

2. S-Adenosylmethioninamine:putrescine 3-aminopropyltransferase (rxn01406_c0), EC 2.5.1.16
   S-Adenosylmethioninamine + Putrescine <-> H+ + 5-Methylthioadenosine + Spermidine  (cytosol)
   Genes: NOEMGP_05770

3. S-adenosylmethioninamine:spermidine 3-aminopropyltransferase (rxn02061_c0), EC 2.5.1.16
   S-Adenosylmethioninamine + Spermidine <-> H+ + 5-Methylthioadenosine + Spermine  (cytosol)
   Genes: NOEMGP_05770

4. S-adenosylmethioninamine:cadaverine 3-aminopropyltransferase (rxn12049_c0), EC 2.5.1.16
   S-Adenosylmethioninamine + Cadaverine <-> H+ + 5-Methylthioadenosine + Aminopropylcadaverine  (cytosol)
   Genes: NOEMGP_05770

Genes: NOEMGP_05780, NOEMGP_05770